filtered-Reactions.tbl (DriesClose/Validation-PaRMMoSaHN): cyclopropane fatty acid (CFA) biosynthesis
Organism: an organism or community that the file does not name
5 reactions and 2 genes.

- S-Adenosyl-L-methionine + Phospholipid olefinic fatty acid → H+ + S-Adenosyl-homocysteine + Phospholipid cyclopropane fatty acid in the cytosol. S-Adenosyl-L-methionine:unsaturated-phospholipid methyltransferase (cyclizing) (EC 2.1.1.79), encoded by HFBJIN_20955 or HFBJIN_25540.
- 2 S-Adenosyl-L-methionine + phosphatidylethanolamine dihexadec-9enoyl → 3 H+ + 2 S-Adenosyl-homocysteine + cyclopropane phosphatidylethanolamine dihexadec-9,10-cyclo-anoyl in the cytosol. cyclopropane fatty acid synthase (Phosphatidylethanolamine, n-C16:0) (EC 2.1.1.79), encoded by HFBJIN_20955 or HFBJIN_25540.
- 2 S-Adenosyl-L-methionine + Phosphatidylglycerol dihexadec-9-enoyl → 2 H+ + 2 S-Adenosyl-homocysteine + cyclopropane phosphatidylglycerol dihexadec-9,10-cyclo-anoyl in the cytosol. cyclopropane fatty acid synthase (Phosphatidylglycerol, n-C16:0) (EC 2.1.1.79), encoded by HFBJIN_20955 or HFBJIN_25540.
- 2 S-Adenosyl-L-methionine + phosphatidylethanolamine dioctadec-11-enoyl → 3 H+ + 2 S-Adenosyl-homocysteine + cyclopropane phosphatidylethanolamine dioctadec-11,12-cyclo-anoyl in the cytosol. cyclopropane fatty acid synthase (Phosphatidylethanolamine, n-C18:0) (EC 2.1.1.79), encoded by HFBJIN_20955 or HFBJIN_25540.
- 2 S-Adenosyl-L-methionine + Phosphatidylglycerol dioctadec-11-enoyl → 2 H+ + 2 S-Adenosyl-homocysteine + cyclopropane phosphatidylglycerol dioctadec-11,12-cyclo-anoyl in the cytosol. cyclopropane fatty acid synthase (Phosphatidylglycerol, n-C18:0) (EC 2.1.1.79), encoded by HFBJIN_20955 or HFBJIN_25540.

Genes: HFBJIN_20955, HFBJIN_25540